946 (emmaatlls/git_repository_emma): Vitamin B6 metabolism
Organism: an organism or community that the file does not name
3 reactions and 1 gene.
The model file names no subsystems; reactions are grouped by the subsystem or pathway that their identifiers have in BiGG, VMH, KEGG or MetaCyc, so a group may be only a fragment of its pathway.

1. Pyridoxamine-pyruvic transaminase (PDYXPT_c)
   Pyridoxamine + Pyruvate <-> L-Alanine + Pyridoxal  (cytosol)

2. Pyridoxine:NADP+ 4-oxidoreductase (PYDXOR), EC 1.1.1.65
   H+ + NADPH + Pyridoxal -> NADP+ + Pyridoxine  (cytosol)

3. Pyridoxine oxidase (PYDXNO), EC 1.1.3.12, 1.4.3.5
   O2 + Pyridoxine -> Hydrogen peroxide + Pyridoxal  (cytosol)
   Genes: DJGOON_05510